AGORA2 Pseudomonas stutzeri CCUG 29243: Others
Organism: Pseudomonas stutzeri CCUG 29243
3 reactions and 7 genes.
Reactions are grouped by the subsystem they have in other AGORA2 strains.

1. Malonate decarboxylase (MALDC), EC 4.1.1.89
   Malonate + H+ => Acetate + CO2  (cytoplasm)
   Genes: unknown gene and A458_RS22350 and A458_RS22345 and unknown genes and A458_RS22335 and A458_RS22355
   MetaNetX MNXR8903

2. NADPH protein-disulfide oxidoreductase (PRODTHLOX)
   NADP+ + Protein dithiol <=> H+ + NADPH + Protein disulfide  (cytoplasm)
   Genes: A458_RS26080 or A458_RS35995
   MetaNetX MNXR7442

3. Peptide-methionine thioredoxin-disulfide S-oxidoreductase (TRDOXOX)
   H2O + Peptide-L-methionine + Oxidized thioredoxin <=> Peptide-L-methionine (R)-S-oxide + Reduced thioredoxin  (cytoplasm)
   Genes: A458_RS35235
   MetaNetX MNXR85179

Genes: A458_RS22350, A458_RS22345, A458_RS22335, A458_RS22355, A458_RS26080, A458_RS35995, A458_RS35235